WT_bin_22_pep (JianfengLiu1/Biohydrogen_GEMs_iMeta): Nucleotides
Organism: an organism or community that the file does not name
4 reactions and 4 genes.
The model file names no subsystems; reactions are grouped by the subsystem or pathway that their identifiers have in BiGG, VMH, KEGG or MetaCyc, so a group may be only a fragment of its pathway.

reaction | equation | compartment | EC | gene rule | PMID
ADKd: Adenylate kinase (d form) | DAMP + DATP <-> 2 DADP | cytosol | - | WT_bin_22_GM001093 | -
CPK1: Adenylate kinase | CMP + CTP <-> 2 CDP | cytosol | - | - | -
NDP8: Nucleoside-diphosphatase (dUDP) | DUDP + H2O -> DUMP + H+ + Phosphate | cytosol | 3.6.1.23 | WT_bin_22_GM001068 | -
SADT: Sulfate adenylyltransferase | ATP + H+ + Sulfate -> Adenosine 5'-phosphosulfate + Diphosphate | cytosol | 2.7.7.4 | WT_bin_22_GM000820 or (WT_bin_22_GM000820 and WT_bin_22_GM000821) | -

Genes: WT_bin_22_GM001093, WT_bin_22_GM001068, WT_bin_22_GM000820, WT_bin_22_GM000821